Pyruvate metabolism in an organism or community that the file does not name
Subsystem of GCF_964249795.1 (pascalaldo/bigg_models_data), a genome-scale metabolic model of an organism or community that the file does not name. It holds 13 reactions and 27 genes.
The model file names no subsystems; reactions are grouped by the subsystem or pathway that their identifiers have in BiGG, VMH, KEGG or MetaCyc, so a group may be only a fragment of its pathway.

- Acetate + ATP <=> Acetyl phosphate + ADP in the cytosol. Acetate kinase (EC 2.7.2.1, 2.7.2.15), encoded by CLOINNGCF_964249795_17105. Rhea 11352, 11353; KEGG R00315; MetaNetX MNXR95269.
- Acetyl-CoA + Phosphate <=> Acetyl phosphate + CoA in the cytosol. Phosphotransacetylase (EC 2.3.1.8), encoded by CLOINNGCF_964249795_05285. Rhea 19521, 19522; KEGG R00230; MetaNetX MNXR103319.
- L-Lactate <=> D-Lactate in the cytosol. Lactate racemase (EC 5.1.2.1), encoded by CLOINNGCF_964249795_08735. Rhea 10960, 10961; KEGG R01450; MetaNetX MNXR101281.
- D-Lactate + NAD+ <=> H+ + NADH + Pyruvate in the cytosol. D-lactate dehydrogenase (EC 1.1.1.28), encoded by CLOINNGCF_964249795_02770 or CLOINNGCF_964249795_16375. Rhea 16369, 16370; KEGG R00704; MetaNetX MNXR101037.
- CoA + Pyruvate => Acetyl-CoA + Formate in the cytosol. Pyruvate formate lyase (EC 2.3.1.54), encoded by CLOINNGCF_964249795_12905 or CLOINNGCF_964249795_12910 or CLOINNGCF_964249795_17865 or (CLOINNGCF_964249795_00095 and CLOINNGCF_964249795_17870) or (CLOINNGCF_964249795_00100 and CLOINNGCF_964249795_10890) or (CLOINNGCF_964249795_00215 and CLOINNGCF_964249795_10895) or (CLOINNGCF_964249795_20195 and CLOINNGCF_964249795_20200). Rhea 11844, 11845; KEGG R00212; MetaNetX MNXR102514.
- Acetaldehyde + CoA + NAD+ <=> Acetyl-CoA + H+ + NADH in the cytosol. Acetaldehyde dehydrogenase (acetylating) (EC 1.2.1.10), encoded by CLOINNGCF_964249795_04750 or CLOINNGCF_964249795_07975. Rhea 23288, 23289; KEGG R00228; MetaNetX MNXR95210.
- ATP [cytosol] + H2O [cytosol] + Sodium [cytosol] => ADP [cytosol] + H+ [cytosol] + Sodium [extracellular space] + Phosphate [cytosol]. Sodium transport out via ABC system (EC 3.6.3.15, 3.6.3.7), encoded by CLOINNGCF_964249795_19390 or (CLOINNGCF_964249795_19760 and CLOINNGCF_964249795_19765 and CLOINNGCF_964249795_19770). Rhea 14633, 14634; MetaNetX MNXR101802.
- H+ + Oxaloacetate => CO2 + Pyruvate in the cytosol. Oxaloacetate decarboxylase (EC 1.1.1.38, 1.1.1.40, 4.1.1.3), encoded by CLOINNGCF_964249795_09670. Rhea 15641, 15642; KEGG R00217; MetaNetX MNXR102097.
- H2O + Methylglyoxal + NAD+ => 2 H+ + NADH + Pyruvate in the cytosol. PANO, encoded by CLOINNGCF_964249795_10325.
- Acetaldehyde + H+ + NADH <=> Ethanol + NAD+ in the cytosol. Alcohol dehydrogenase  reverse rxn  acetaldehyde   ethanol (EC 1.1.1.1, 1.1.1.71), encoded by CLOINNGCF_964249795_04750. Rhea 25290, 25291; KEGG R00754; MetaNetX MNXR95725.
- Ethanol + NAD+ <=> Acetaldehyde + H+ + NADH in the cytosol. Alcohol dehydrogenase (ethanol) (EC 1.1.1.1, 1.1.1.71), encoded by CLOINNGCF_964249795_07975. Rhea 25290, 25291; KEGG R00754; MetaNetX MNXR95725.
- Reduced glutathione + H+ + Methylglyoxal => S-lactoyl-glutathione in the cytosol. MLG, encoded by CLOINNGCF_964249795_06250 or CLOINNGCF_964249795_12225.
- H2O + S-lactoyl-glutathione => Reduced glutathione + 2 H+ + D-Lactate in the cytosol. SLGH, encoded by CLOINNGCF_964249795_03590.

Genes: CLOINNGCF_964249795_04750, CLOINNGCF_964249795_07975, CLOINNGCF_964249795_17105, CLOINNGCF_964249795_02770, CLOINNGCF_964249795_16375, CLOINNGCF_964249795_08735, CLOINNGCF_964249795_06250, CLOINNGCF_964249795_12225, CLOINNGCF_964249795_19390, CLOINNGCF_964249795_19760, CLOINNGCF_964249795_19765, CLOINNGCF_964249795_19770, CLOINNGCF_964249795_09670, CLOINNGCF_964249795_10325, CLOINNGCF_964249795_12905, CLOINNGCF_964249795_12910, CLOINNGCF_964249795_17865, CLOINNGCF_964249795_00095, CLOINNGCF_964249795_17870, CLOINNGCF_964249795_00100, CLOINNGCF_964249795_10890, CLOINNGCF_964249795_00215, CLOINNGCF_964249795_10895, CLOINNGCF_964249795_20195, CLOINNGCF_964249795_20200, CLOINNGCF_964249795_05285, CLOINNGCF_964249795_03590